Polymyxin Resistance (PW686166)

Organism: Desulfovibrio piger ATCC 29098
Category: Metabolic
Propagated by homology from PW002052

Summary:
UDP-glucuronic acid compound undergoes a NAD dependent reaction through a bifunctional polymyxin resistance protein to produce UDP-Beta-L-threo-pentapyranos-4-ulose. This compound then reacts with L-glutamic acid through a UDP-4-amino-4-deoxy-L-arabinose--oxoglutarate aminotransferase to produce an oxoglutaric acid and UDP-4-amino-4-deoxy-beta-L-arabinopyranose The latter compound interacts with a N10-formyl-tetrahydrofolate through a bifunctional polymyxin resistance protein ArnA, resulting in a tetrahydrofolate, a hydrogen ion and a UDP-4-deoxy-4-formamido-beta-L-arabinopyranose, which in turn reacts with a product of the methylerythritol phosphate and polysoprenoid biosynthesis pathway, di-trans,octa-cis-undecaprenyl phosphate to produce a 4-deoxy-4-formamido-alpha-L-arabinopyranosyl ditrans, octacis-undecaprenyl phosphate. The compound 4-deoxy-4-formamido-alpha-L-arabinopyranosyl ditrans, octacis-undecaprenyl phosphate hypothetically reacts with water and results in the release of a formic acid and 4-amino-4-deoxy-α-L-arabinopyranosyl ditrans,octacis-undecaprenyl phosphate which in turn reacts with a KDO2-lipid A through a 4-amino-4-deoxy-L-arabinose transferase resulting in the release of a di-trans,octa-cis-undecaprenyl phosphate and a L-Ara4N-modified KDO2-Lipid A